A KEGG organism pathway
Organism: Pseudomonas chlororaphis PCL1606 (Prokaryotes > Bacteria > other Gammaproteobacteria > Pseudomonas)
The steps and any description are KEGG's general ones. This genome's genes are matched to them by orthology.
Only part of this genome's gene assignments is listed here.

[Reactions]
* 3-[(3aS,4S,5R,7aS)-5-Hydroxy-7a-methyl-1-oxooctahydro-1H-inden-4-yl]-3-oxopropanoyl-CoA => Acetyl-CoA + (3aS,4S,5R,7aS)-5-Hydroxy-7a-methyl-1-oxooctahydro-1H-indene-4-carboxyl-CoA. 3-[(3aS,4S,5R,7aS)-5-Hydroxy-7a-methyl-1-oxooctahydro-1H-inden-4-yl]-3-oxopropanoyl-CoA + CoA <=> (3aS,4S,5R,7aS)-5-Hydroxy-7a-methyl-1-oxooctahydro-1H-indene-4-carboxyl-CoA + Acetyl-CoA (R13479, EC 2.3.1.16). Catalysed by acetyl-CoA acyltransferase: PCL1606_18430, PCL1606_40940.
* 9-Carboxy-6-methyl-3,7-dioxononanoyl-CoA => Acetyl-CoA + 7-Carboxy-4-methyl-5-oxoheptanoyl-CoA. 9-Carboxy-6-methyl-3,7-dioxononanoyl-CoA + CoA <=> 7-Carboxy-4-methyl-5-oxoheptanoyl-CoA + Acetyl-CoA (R13483, EC 2.3.1.16). Catalysed by acetyl-CoA acyltransferase: PCL1606_18430, PCL1606_40940.
* 3,24-Dioxocholest-4-en-26-oyl-CoA => Propanoyl-CoA + 3-Oxochol-4-en-24-oyl-CoA. 3,24-Dioxocholest-4-en-26-oyl-CoA + CoA <=> 3-Oxochol-4-en-24-oyl-CoA + Propanoyl-CoA (R13467, EC 2.3.1.16). Catalysed by acetyl-CoA acyltransferase: PCL1606_18430, PCL1606_40940.
* 3,22-Dioxochol-4-en-24-oyl-CoA => Acetyl-CoA + 3-Oxopregnene-20-carboxyl-CoA. 3,22-Dioxochol-4-en-24-oyl-CoA + CoA <=> 3-Oxopregnene-20-carboxyl-CoA + Acetyl-CoA (R13471, EC 2.3.1.16). Catalysed by acetyl-CoA acyltransferase: PCL1606_18430, PCL1606_40940.

This pathway is Steroid degradation - Pseudomonas chlororaphis PCL1606.
KEGG pathway pcz00984
Class: Metabolism > Xenobiotics biodegradation and metabolism
